A KEGG organism pathway
Organism: Listeria monocytogenes 08-5923 (serotype 1/2a) (Prokaryotes > Bacteria > Bacilli > Listeria)
Genes are placed on KEGG's reference pathway by orthology. The organism may not use every step.

Reaction sequence 1
(1) Uroporphyrinogen III => Precorrin 2. 2 S-Adenosyl-L-methionine + Uroporphyrinogen III <=> 2 S-Adenosyl-L-homocysteine + Precorrin 2 (R03194, EC 2.1.1.107). Catalysed by uroporphyrinogen III methyltransferase / synthase: LM5923_1227.
(2) Precorrin 2 => Sirohydrochlorin. Precorrin 2 + NAD+ <=> Sirohydrochlorin + NADH + H+ (R03947, EC 1.3.1.76). Catalysed by precorrin-2 dehydrogenase: LM5923_1167.
(3) Sirohydrochlorin => Cobalt-sirohydrochlorin. Sirohydrochlorin + Cobalt ion <=> Cobalt-sirohydrochlorin + 2 H+ (R05807, EC 4.99.1.3). Catalysed by sirohydrochlorin cobaltochelatase: cbiK (LM5923_1228).
(4) Cobalt-sirohydrochlorin => Cobalt-factor III. Cobalt-sirohydrochlorin + S-Adenosyl-L-methionine <=> Cobalt-factor III + S-Adenosyl-L-homocysteine (R05808, EC 2.1.1.151). Catalysed by precorrin-2/cobalt-factor-2 C20-methyltransferase: cbiL (LM5923_1229).
(5) Cobalt-factor III => Cobalt-precorrin 4. S-Adenosyl-L-methionine + Cobalt-factor III + Reduced acceptor <=> S-Adenosyl-L-homocysteine + Cobalt-precorrin 4 + Acceptor (R11580, EC 2.1.1.272). Catalysed by precorrin-3B C17-methyltransferase / cobalt-factor III methyltransferase: cbiH (LM5923_1225).
(6) Cobalt-precorrin 4 => Cobalt-precorrin 5A. Cobalt-precorrin 4 + S-Adenosyl-L-methionine <=> Cobalt-precorrin 5A + S-Adenosyl-L-homocysteine (R05810, EC 2.1.1.271). Catalysed by precorrin-4/cobalt-precorrin-4 C11-methyltransferase: cbiF (LM5923_1223).
(7) Cobalt-precorrin 5A => Cobalt-precorrin 5B. Cobalt-precorrin 5A + H2O <=> Cobalt-precorrin 5B + Acetaldehyde (R07772, EC 3.7.1.12). Catalysed by cobalt-precorrin 5A hydrolase: cbiG (LM5923_1224).
(8) Cobalt-precorrin 5B => Cobalt-precorrin 6. Cobalt-precorrin 5B + S-Adenosyl-L-methionine <=> Cobalt-precorrin 6 + S-Adenosyl-L-homocysteine (R07773, EC 2.1.1.195). Catalysed by cobalt-precorrin-5B (C1)-methyltransferase: cbiD (LM5923_1220).
(9) Cobalt-precorrin 6 => Cobalt-dihydro-precorrin 6. Cobalt-precorrin 6 + NADH + H+ <=> Cobalt-dihydro-precorrin 6 + NAD+ (R05812, EC 1.3.1.106). Catalysed by precorrin-6A/cobalt-precorrin-6A reductase: LM5923_1226.
(10) Cobalt-dihydro-precorrin 6 => Cobalt-precorrin 7. Cobalt-dihydro-precorrin 6 + S-Adenosyl-L-methionine <=> Cobalt-precorrin 7 + S-Adenosyl-L-homocysteine + CO2 (R07774, EC 2.1.1.196). Catalysed by cobalt-precorrin-6B (C15)-methyltransferase: LM5923_1222.
(11) Cobalt-precorrin 7 => Cobalt-precorrin 8. Cobalt-precorrin 7 + S-Adenosyl-L-methionine <=> Cobalt-precorrin 8 + S-Adenosyl-L-homocysteine (R07775, EC 2.1.1.289). Catalysed by cobalt-precorrin-7 (C5)-methyltransferase: cbiE (LM5923_1221).
(12) Cobalt-precorrin 8 <=> Cobyrinate (R05814, EC 5.4.99.60). Catalysed by precorrin-8X/cobalt-precorrin-8 methylmutase: cbiC (LM5923_1219).
(13) Cobyrinate => Cob(II)yrinate a,c diamide. Cobyrinate + 2 L-Glutamine + 2 ATP + 2 H2O <=> Cob(II)yrinate a,c diamide + 2 L-Glutamate + 2 ADP + 2 Orthophosphate (R05815, EC 6.3.5.11). Catalysed by cobyrinic acid a,c-diamide synthase: cbiA (LM5923_1217).

Reaction sequence 2
(1) Chorismate <=> Isochorismate (R01717, EC 5.4.4.2). Catalysed by menaquinone-specific isochorismate synthase: menF (LM5923_1775).
(2) Isochorismate => 2-Succinyl-5-enolpyruvyl-6-hydroxy-3-cyclohexene-1-carboxylate. Isochorismate + 2-Oxoglutarate <=> 2-Succinyl-5-enolpyruvyl-6-hydroxy-3-cyclohexene-1-carboxylate + CO2 (R08165, EC 2.2.1.9). Catalysed by 2-succinyl-5-enolpyruvyl-6-hydroxy-3-cyclohexene-1-carboxylate synthase: menD (LM5923_1774).
(3) 2-Succinyl-5-enolpyruvyl-6-hydroxy-3-cyclohexene-1-carboxylate => (1R,6R)-6-Hydroxy-2-succinylcyclohexa-2,4-diene-1-carboxylate. 2-Succinyl-5-enolpyruvyl-6-hydroxy-3-cyclohexene-1-carboxylate <=> (1R,6R)-6-Hydroxy-2-succinylcyclohexa-2,4-diene-1-carboxylate + Pyruvate (R08166, EC 4.2.99.20). Catalysed by 2-succinyl-6-hydroxy-2,4-cyclohexadiene-1-carboxylate synthase: LM5923_1773.
(4) (1R,6R)-6-Hydroxy-2-succinylcyclohexa-2,4-diene-1-carboxylate => 2-Succinylbenzoate. 2-Succinylbenzoate + H2O <=> (1R,6R)-6-Hydroxy-2-succinylcyclohexa-2,4-diene-1-carboxylate (R04031, EC 4.2.1.113). Catalysed by o-succinylbenzoate synthase: LM5923_2664.
(5) 2-Succinylbenzoate => 2-Succinylbenzoyl-CoA. ATP + 2-Succinylbenzoate + CoA <=> AMP + Diphosphate + 2-Succinylbenzoyl-CoA (R04030, EC 6.2.1.26). Catalysed by o-succinylbenzoate---CoA ligase: menE (LM5923_1771).
(6) 2-Succinylbenzoyl-CoA => 1,4-Dihydroxy-2-naphthoyl-CoA. 2-Succinylbenzoyl-CoA <=> 1,4-Dihydroxy-2-naphthoyl-CoA + H2O (R07263, EC 4.1.3.36). Catalysed by naphthoate synthase: menB (LM5923_1772).
(7) 1,4-Dihydroxy-2-naphthoyl-CoA => 1,4-Dihydroxy-2-naphthoate. 1,4-Dihydroxy-2-naphthoyl-CoA + H2O <=> 1,4-Dihydroxy-2-naphthoate + CoA (R07262, EC 3.1.2.28). Catalysed by 1,4-dihydroxy-2-naphthoyl-CoA hydrolase: LM5923_2534.
(8) 1,4-Dihydroxy-2-naphthoate + all-trans-Polyprenyl diphosphate => Demethylmenaquinol. all-trans-Polyprenyl diphosphate + 1,4-Dihydroxy-2-naphthoate <=> Demethylmenaquinol + Diphosphate + CO2 (R10757, EC 2.5.1.74). Catalysed by 1,4-dihydroxy-2-naphthoate polyprenyltransferase: LM5923_1776.
(9) Demethylmenaquinol => Menaquinol. Demethylmenaquinol + S-Adenosyl-L-methionine <=> Menaquinol + S-Adenosyl-L-homocysteine (R09736, EC 2.1.1.163). Catalysed by demethylmenaquinone methyltransferase / 2-methoxy-6-polyprenyl-1,4-benzoquinol methylase: ubiE (LM5923_2083).

Reaction sequence 3
(1) L-Glutamyl-tRNA(Glu) => (S)-4-Amino-5-oxopentanoate. L-Glutamyl-tRNA(Glu) + NADPH + H+ <=> (S)-4-Amino-5-oxopentanoate + tRNA(Glu) + NADP+ (R04109, EC 1.2.1.70). Catalysed by glutamyl-tRNA reductase: hemA (LM5923_1655).
(2) (S)-4-Amino-5-oxopentanoate => 5-Aminolevulinate. 5-Aminolevulinate <=> (S)-4-Amino-5-oxopentanoate (R02272, EC 5.4.3.8). Catalysed by glutamate-1-semialdehyde 2,1-aminomutase: hemL (LM5923_1651), gsaB (LM5923_1784).
(3) 5-Aminolevulinate => Porphobilinogen. 2 5-Aminolevulinate <=> Porphobilinogen + 2 H2O (R00036, EC 4.2.1.24). Catalysed by porphobilinogen synthase: hemB (LM5923_1652).
(4) Porphobilinogen => Hydroxymethylbilane. 4 Porphobilinogen + H2O <=> Hydroxymethylbilane + 4 Ammonia (R00084, EC 2.5.1.61). Catalysed by hydroxymethylbilane synthase: hemC (LM5923_1654).
(5) Hydroxymethylbilane => Uroporphyrinogen III. Hydroxymethylbilane <=> Uroporphyrinogen III + H2O (R03165, EC 4.2.1.75). Catalysed by uroporphyrinogen-III synthase: hemD (LM5923_1653); uroporphyrinogen III methyltransferase / synthase: LM5923_1227.
(6) Uroporphyrinogen III => Coproporphyrinogen III. Uroporphyrinogen III <=> Coproporphyrinogen III + 4 CO2 (R03197, EC 4.1.1.37). Catalysed by uroporphyrinogen decarboxylase: hemE (LM5923_2366).
(7) Coproporphyrinogen III => Coproporphyrin III. Coproporphyrinogen III + 3 Oxygen <=> Coproporphyrin III + 3 Hydrogen peroxide (R04178, EC 1.3.3.15). Catalysed by protoporphyrinogen/coproporphyrinogen III oxidase: LM5923_0918.
(8) Coproporphyrin III => Fe-coproporphyrin III. Fe-coproporphyrin III + 2 H+ <=> Coproporphyrin III + Fe2+ (R11329, EC 4.99.1.9). Catalysed by protoporphyrin/coproporphyrin ferrochelatase: hemH (LM5923_2365).
(9) Fe-coproporphyrin III => Heme. Fe-coproporphyrin III + 2 Hydrogen peroxide <=> Heme + 2 CO2 + 4 H2O (R11522, EC 1.3.98.5). Catalysed by hydrogen peroxide-dependent heme synthase: LM5923_2267.

Reaction sequence 4
(1) UMP <=> UDP. ATP + UMP <=> ADP + UDP (R00158, EC 2.7.4.22). Catalysed by uridylate kinase: smbA (LM5923_1405).
(2) UDP <=> UTP. ATP + UDP <=> ADP + UTP (R00156, EC 2.7.4.6). Catalysed by nucleoside-diphosphate kinase: ndk (LM5923_2081).
(3) UTP => CTP. ATP + UTP + Ammonia <=> ADP + Orthophosphate + CTP (R00571, EC 6.3.4.2). Catalysed by CTP synthase: pyrG (LM5923_2703). Alternatively: ATP + UTP + L-Glutamine + H2O <=> ADP + Orthophosphate + CTP + L-Glutamate (R00573, EC 6.3.4.2). Catalysed by CTP synthase: pyrG.
(4) CTP <=> CDP. ATP + CDP <=> ADP + CTP (R00570, EC 2.7.4.6). Catalysed by nucleoside-diphosphate kinase: ndk.

Reaction sequence 5
(1) L-Aspartate => Iminoaspartate. L-Aspartate + Oxygen <=> Iminoaspartate + Hydrogen peroxide (R00481, EC 1.4.3.16). Catalysed by L-aspartate oxidase: nadB (LM5923_2176).
(2) Iminoaspartate => Quinolinate. Quinolinate + 2 H2O + Orthophosphate <=> Iminoaspartate + Glycerone phosphate (R04292, EC 2.5.1.72). Catalysed by quinolinate synthase: nadA (LM5923_2178).
(3) Quinolinate => Nicotinate D-ribonucleotide. Nicotinate D-ribonucleotide + Diphosphate + CO2 <=> Quinolinate + 5-Phospho-alpha-D-ribose 1-diphosphate (R03348, EC 2.4.2.19). Catalysed by nicotinate-nucleotide pyrophosphorylase (carboxylating): nadC (LM5923_2177).
(4) Nicotinate D-ribonucleotide => Deamino-NAD+. ATP + Nicotinate D-ribonucleotide <=> Diphosphate + Deamino-NAD+ (R03005, EC 2.7.7.18). Catalysed by nicotinate-nucleotide adenylyltransferase: LM5923_1582.
(5) Deamino-NAD+ => NAD+. ATP + Deamino-NAD+ + Ammonia <=> AMP + Diphosphate + NAD+ (R00189, EC 6.3.1.5). Catalysed by NAD+ synthase: nadE (LM5923_1130).

Reaction sequence 6
(1) L-Valine <=> 3-Methyl-2-oxobutanoic acid. L-Valine + 2-Oxoglutarate <=> 3-Methyl-2-oxobutanoic acid + L-Glutamate (R01214, EC 2.6.1.42). Catalysed by branched-chain amino acid aminotransferase: LM5923_1014.
(2) 3-Methyl-2-oxobutanoic acid => 2-Dehydropantoate. 5,10-Methylenetetrahydrofolate + 3-Methyl-2-oxobutanoic acid + H2O <=> Tetrahydrofolate + 2-Dehydropantoate (R01226, EC 2.1.2.11). Catalysed by 3-methyl-2-oxobutanoate hydroxymethyltransferase: panB (LM5923_2054).
(3) 2-Dehydropantoate => (R)-Pantoate. (R)-Pantoate + NADP+ <=> 2-Dehydropantoate + NADPH + H+ (R02472, EC 1.1.1.169). Catalysed by 2-dehydropantoate 2-reductase: LM5923_2199.
(4) New starting compound: L-Aspartate => beta-Alanine. L-Aspartate <=> beta-Alanine + CO2 (R00489, EC 4.1.1.11). Catalysed by aspartate 1-decarboxylase: panD (LM5923_2052).
(5) (R)-Pantoate + beta-Alanine => Pantothenate. ATP + (R)-Pantoate + beta-Alanine <=> AMP + Diphosphate + Pantothenate (R02473, EC 6.3.2.1). Catalysed by pantoate--beta-alanine ligase: panC (LM5923_2053).

Reaction sequence 7
(1) Pantothenate => D-4'-Phosphopantothenate. ATP + Pantothenate <=> ADP + D-4'-Phosphopantothenate (R03018, EC 2.7.1.33). Catalysed by type I pantothenate kinase: LM5923_0957; type III pantothenate kinase: LM5923_2746.
(2) D-4'-Phosphopantothenate => (R)-4'-Phosphopantothenoyl-L-cysteine. CTP + D-4'-Phosphopantothenate + L-Cysteine <=> CMP + Diphosphate + (R)-4'-Phosphopantothenoyl-L-cysteine (R04231, EC 6.3.2.5). Catalysed by phosphopantothenoylcysteine decarboxylase / phosphopantothenate---cysteine ligase: LM5923_1978.
(3) (R)-4'-Phosphopantothenoyl-L-cysteine => Pantetheine 4'-phosphate. (R)-4'-Phosphopantothenoyl-L-cysteine <=> Pantetheine 4'-phosphate + CO2 (R03269, EC 4.1.1.36). Catalysed by phosphopantothenoylcysteine decarboxylase / phosphopantothenate---cysteine ligase: LM5923_1978.
(4) Pantetheine 4'-phosphate => Dephospho-CoA. ATP + Pantetheine 4'-phosphate <=> Diphosphate + Dephospho-CoA (R03035, EC 2.7.7.3). Catalysed by pantetheine-phosphate adenylyltransferase: LM5923_2204.
(5) Dephospho-CoA => CoA. ATP + Dephospho-CoA <=> ADP + CoA (R00130, EC 2.7.1.24). Catalysed by dephospho-CoA kinase: LM5923_1661.

Reaction sequence 8
(1) GTP => (8S)-3',8-Cyclo-7,8-dihydroguanosine 5'-triphosphate. GTP + S-Adenosyl-L-methionine + Reduced acceptor <=> (8S)-3',8-Cyclo-7,8-dihydroguanosine 5'-triphosphate + 5'-Deoxyadenosine + L-Methionine + Acceptor (R09394, EC 4.1.99.22). Catalysed by GTP 3',8-cyclase: moaA (LM5923_1084).
(2) (8S)-3',8-Cyclo-7,8-dihydroguanosine 5'-triphosphate => Precursor Z. (8S)-3',8-Cyclo-7,8-dihydroguanosine 5'-triphosphate + H2O <=> Precursor Z + Diphosphate (R11372, EC 4.6.1.17). Catalysed by cyclic pyranopterin monophosphate synthase: moaC (LM5923_1083).
(3) Precursor Z => Molybdopterin. Precursor Z + 2 Thiocarboxy-[sulfur-carrier protein] <=> Molybdopterin + 2 Sulfur-carrier protein (R09395, EC 2.8.1.12). Catalysed by molybdopterin synthase catalytic subunit: LM5923_1081.
(4) Molybdopterin => Adenylated molybdopterin. ATP + Molybdopterin <=> Diphosphate + Adenylated molybdopterin (R09726, EC 2.7.7.75). Catalysed by molybdopterin adenylyltransferase: LM5923_1085.
(5) Adenylated molybdopterin => Molybdoenzyme molybdenum cofactor. Adenylated molybdopterin + Molybdate <=> Molybdoenzyme molybdenum cofactor + AMP + H2O (R09735, EC 2.10.1.1). Catalysed by molybdopterin molybdotransferase: LM5923_1079.

Reaction sequence 9
(1) IMP => N6-(1,2-Dicarboxyethyl)-AMP. GTP + IMP + L-Aspartate <=> GDP + Orthophosphate + N6-(1,2-Dicarboxyethyl)-AMP (R01135, EC 6.3.4.4). Catalysed by adenylosuccinate synthase: purA (LM5923_2909).
(2) N6-(1,2-Dicarboxyethyl)-AMP => AMP. N6-(1,2-Dicarboxyethyl)-AMP <=> Fumarate + AMP (R01083, EC 4.3.2.2). Catalysed by adenylosuccinate lyase: purB (LM5923_1924).
(3) AMP => ADP. ATP + AMP <=> 2 ADP (R00127, EC 2.7.4.3). Catalysed by adenylate kinase: adk (LM5923_0249).
(4) ADP => ATP. ATP + NDP <=> ADP + Nucleoside triphosphate (R00331, EC 2.7.4.6). Catalysed by nucleoside-diphosphate kinase: ndk.

Reaction sequence 10
(1) Tetrahydrofolate => 5,10-Methylenetetrahydrofolate. 5,10-Methylenetetrahydrofolate + Glycine + H2O <=> Tetrahydrofolate + L-Serine (R00945, EC 2.1.2.1). Catalysed by glycine hydroxymethyltransferase: glyA (LM5923_2683).
(2) 5,10-Methylenetetrahydrofolate <=> 5,10-Methenyltetrahydrofolate. 5,10-Methylenetetrahydrofolate + NADP+ <=> 5,10-Methenyltetrahydrofolate + NADPH (R01220, EC 1.5.1.5). Catalysed by methylenetetrahydrofolate dehydrogenase (NADP+) / methenyltetrahydrofolate cyclohydrolase: folD (LM5923_1452).
(3) 5,10-Methenyltetrahydrofolate <=> 10-Formyltetrahydrofolate. 5,10-Methenyltetrahydrofolate + H2O <=> 10-Formyltetrahydrofolate + H+ (R01655, EC 3.5.4.9). Catalysed by methylenetetrahydrofolate dehydrogenase (NADP+) / methenyltetrahydrofolate cyclohydrolase: folD.
(4) 10-Formyltetrahydrofolate => Tetrahydrofolate. Tetrahydrofolate + Formate + ATP <=> ADP + Orthophosphate + 10-Formyltetrahydrofolate (R00943, EC 6.3.4.3). Catalysed by formate--tetrahydrofolate ligase: LM5923_2029.

Reaction sequence 11
(1) L-Glutamate => L-Glutamyl-tRNA(Glu). tRNA(Glu) + L-Glutamate + ATP <=> L-Glutamyl-tRNA(Glu) + Diphosphate + AMP (R05578, EC 6.1.1.24). Catalysed by nondiscriminating glutamyl-tRNA synthetase: gltX (LM5923_0278).
(2) L-Glutamyl-tRNA(Glu) => (S)-4-Amino-5-oxopentanoate. Reaction R04109 (hemA), as in step 1 of reaction sequence 3.
(3) (S)-4-Amino-5-oxopentanoate => 5-Aminolevulinate. Reaction R02272 (hemL, gsaB), as in step 2 of reaction sequence 3.
(4) 5-Aminolevulinate => Porphobilinogen. Reaction R00036 (hemB), as in step 3 of reaction sequence 3.
(5) Porphobilinogen => Hydroxymethylbilane. Reaction R00084 (hemC), as in step 4 of reaction sequence 3.
(6) Hydroxymethylbilane => Uroporphyrinogen III. Reaction R03165 (hemD, LM5923_1227), as in step 5 of reaction sequence 3.
(7) Uroporphyrinogen III => Coproporphyrinogen III. Reaction R03197 (hemE), as in step 6 of reaction sequence 3.
(8) Coproporphyrinogen III => Protoporphyrinogen IX. Coproporphyrinogen III + 2 S-Adenosyl-L-methionine <=> Protoporphyrinogen IX + 2 CO2 + 2 L-Methionine + 2 5'-Deoxyadenosine (R06895, EC 1.3.98.3). Catalysed by oxygen-independent coproporphyrinogen III oxidase: hemN (LM5923_1570).
(9) Protoporphyrinogen IX => Protoporphyrin. Protoporphyrinogen IX + 3 Oxygen <=> Protoporphyrin + 3 Hydrogen peroxide (R03222, EC 1.3.3.4). Catalysed by protoporphyrinogen/coproporphyrinogen III oxidase: LM5923_0918.
(10) Protoporphyrin => Heme. Protoporphyrin + Fe2+ <=> Heme + 2 H+ (R00310, EC 4.98.1.1). Catalysed by protoporphyrin/coproporphyrin ferrochelatase: hemH.

Reaction sequence 12 (genes listed for only part of it)
(1) Cob(II)yrinate a,c diamide => Adenosyl cobyrinate a,c diamide. 2 ATP + 2 Cob(II)yrinate a,c diamide + [Reduced NADPH---hemoprotein reductase] <=> 2 Triphosphate + 2 Adenosyl cobyrinate a,c diamide + [Oxidized NADPH---hemoprotein reductase] (R12184, EC 2.5.1.17). Catalysed by cob(I)alamin adenosyltransferase: LM5923_1235.
(2) Adenosyl cobyrinate a,c diamide => Adenosyl cobyrinate hexaamide. Adenosyl cobyrinate a,c diamide + 4 L-Glutamine + 4 ATP + 4 H2O <=> Adenosyl cobyrinate hexaamide + 4 L-Glutamate + 4 Orthophosphate + 4 ADP (R05225, EC 6.3.5.10). Catalysed by adenosylcobyric acid synthase: cbiP (LM5923_1234).
(3) Adenosyl cobyrinate hexaamide => Adenosyl cobinamide. ATP + Adenosyl cobyrinate hexaamide + (R)-1-Aminopropan-2-ol <=> ADP + Orthophosphate + Adenosyl cobinamide (R07302, EC 6.3.1.10). Catalysed by adenosylcobinamide-phosphate synthase: cobD (LM5923_1218).
(4) Adenosyl cobinamide => Adenosyl cobinamide phosphate. Adenosyl cobinamide + ATP <=> Adenosyl cobinamide phosphate + ADP (R05221, EC 2.7.1.156). Catalysed by adenosylcobinamide kinase / adenosylcobinamide-phosphate guanylyltransferase: LM5923_1173. Alternatively: Adenosyl cobinamide + GTP <=> Adenosyl cobinamide phosphate + GDP (R06558, EC 2.7.1.156). Catalysed by adenosylcobinamide kinase / adenosylcobinamide-phosphate guanylyltransferase: LM5923_1173.
Alternative to steps 3-4: Adenosyl cobyrinate hexaamide => Adenosyl cobinamide phosphate. Adenosyl cobyrinate hexaamide + D-1-Aminopropan-2-ol O-phosphate + ATP <=> Adenosyl cobinamide phosphate + ADP + Orthophosphate (R06529, EC 6.3.1.10). Catalysed by adenosylcobinamide-phosphate synthase: cobD.
(5) Adenosyl cobinamide phosphate => Adenosine-GDP-cobinamide. Adenosyl cobinamide phosphate + GTP <=> Adenosine-GDP-cobinamide + Diphosphate (R05222, EC 2.7.7.62). Catalysed by adenosylcobinamide kinase / adenosylcobinamide-phosphate guanylyltransferase: LM5923_1173.
(6) New starting compound: Dimethylbenzimidazole => N1-(5-Phospho-alpha-D-ribosyl)-5,6-dimethylbenzimidazole. Reaction R04148. No gene is listed for this step.
(7) N1-(5-Phospho-alpha-D-ribosyl)-5,6-dimethylbenzimidazole => alpha-Ribazole. N1-(5-Phospho-alpha-D-ribosyl)-5,6-dimethylbenzimidazole + H2O <=> alpha-Ribazole + Orthophosphate (R04594, EC 3.1.3.73). Catalysed by alpha-ribazole phosphatase: LM5923_1175.
(8) Adenosine-GDP-cobinamide + alpha-Ribazole => Cobamide coenzyme. Cobamide coenzyme + GMP <=> Adenosine-GDP-cobinamide + alpha-Ribazole (R05223, EC 2.7.8.26). Catalysed by adenosylcobinamide-GDP ribazoletransferase: LM5923_1174.

Reaction sequence 13 (genes listed for only part of it)
(1) Malonyl-[acyl-carrier protein] => Malonyl-[acp] methyl ester. Reaction R09543. No gene is listed for this step.
(2) Malonyl-[acp] methyl ester => 3-Ketoglutaryl-[acp] methyl ester. Malonyl-[acp] methyl ester + Malonyl-[acyl-carrier protein] <=> 3-Ketoglutaryl-[acp] methyl ester + CO2 + Acyl-carrier protein (R10115, EC 2.3.1.179). Catalysed by 3-oxoacyl-[acyl-carrier-protein] synthase II: LM5923_2355.
(3) 3-Ketoglutaryl-[acp] methyl ester => 3-Hydroxyglutaryl-[acp] methyl ester. 3-Ketoglutaryl-[acp] methyl ester + NADPH + H+ <=> 3-Hydroxyglutaryl-[acp] methyl ester + NADP+ (R10116, EC 1.1.1.100). Catalysed by 3-oxoacyl-[acyl-carrier protein] reductase: LM5923_0042, LM5923_1487, LM5923_1960.
(4) 3-Hydroxyglutaryl-[acp] methyl ester => Enoylglutaryl-[acp] methyl ester. 3-Hydroxyglutaryl-[acp] methyl ester <=> Enoylglutaryl-[acp] methyl ester + H2O (R10117, EC 4.2.1.59). Catalysed by 3-hydroxyacyl-[acyl-carrier-protein] dehydratase: LM5923_2668.
(5) Enoylglutaryl-[acp] methyl ester => Glutaryl-[acp] methyl ester. Enoylglutaryl-[acp] methyl ester + NADPH + H+ <=> Glutaryl-[acp] methyl ester + NADP+ (R10118, EC 1.3.1.10). Catalysed by enoyl-[acyl-carrier protein] reductase I: LM5923_1005.
(6) Glutaryl-[acp] methyl ester => 3-Ketopimeloyl-[acp] methyl ester. Glutaryl-[acp] methyl ester + Malonyl-[acyl-carrier protein] <=> 3-Ketopimeloyl-[acp] methyl ester + CO2 + Acyl-carrier protein (R10119, EC 2.3.1.179). Catalysed by 3-oxoacyl-[acyl-carrier-protein] synthase II: LM5923_2355.
(7) 3-Ketopimeloyl-[acp] methyl ester => 3-Hydroxypimeloyl-[acp] methyl ester. 3-Ketopimeloyl-[acp] methyl ester + NADPH + H+ <=> 3-Hydroxypimeloyl-[acp] methyl ester + NADP+ (R10120, EC 1.1.1.100). Catalysed by 3-oxoacyl-[acyl-carrier protein] reductase: LM5923_0042, LM5923_1487, LM5923_1960.
(8) 3-Hydroxypimeloyl-[acp] methyl ester => Enoylpimeloyl-[acp] methyl ester. 3-Hydroxypimeloyl-[acp] methyl ester <=> Enoylpimeloyl-[acp] methyl ester + H2O (R10121, EC 4.2.1.59). Catalysed by 3-hydroxyacyl-[acyl-carrier-protein] dehydratase: LM5923_2668.
(9) Enoylpimeloyl-[acp] methyl ester => Pimeloyl-[acyl-carrier protein] methyl ester. Enoylpimeloyl-[acp] methyl ester + NADPH + H+ <=> Pimeloyl-[acyl-carrier protein] methyl ester + NADP+ (R10122, EC 1.3.1.10). Catalysed by enoyl-[acyl-carrier protein] reductase I: LM5923_1005.
(10) Pimeloyl-[acyl-carrier protein] methyl ester => Pimeloyl-[acyl-carrier protein]. Reaction R09725. No gene is listed for this step.

Reaction sequence 14 (genes listed for only part of it)
(1) Uroporphyrinogen III => Precorrin 2. Reaction R03194 (LM5923_1227), as in step 1 of reaction sequence 1.
(2) Precorrin 2 => Precorrin 3A. S-Adenosyl-L-methionine + Precorrin 2 <=> S-Adenosyl-L-homocysteine + Precorrin 3A + H+ (R03948, EC 2.1.1.130). Catalysed by precorrin-2/cobalt-factor-2 C20-methyltransferase: cbiL.
(3) Precorrin 3A => Precorrin 3B. Reaction R05217. No gene is listed for this step.
(4) Precorrin 3B => Precorrin 4. S-Adenosyl-L-methionine + Precorrin 3B <=> S-Adenosyl-L-homocysteine + Precorrin 4 (R05180, EC 2.1.1.131). Catalysed by precorrin-3B C17-methyltransferase / cobalt-factor III methyltransferase: cbiH.
(5) Precorrin 4 => Precorrin 5. S-Adenosyl-L-methionine + Precorrin 4 <=> S-Adenosyl-L-homocysteine + Precorrin 5 (R05181, EC 2.1.1.133). Catalysed by precorrin-4/cobalt-precorrin-4 C11-methyltransferase: cbiF.
(6) Precorrin 5 => Precorrin 6X. Reaction R05219. No gene is listed for this step.
(7) Precorrin 6X => Precorrin 6Y. Precorrin 6Y + NADP+ <=> Precorrin 6X + NADPH + H+ (R05150, EC 1.3.1.54). Catalysed by precorrin-6A/cobalt-precorrin-6A reductase: LM5923_1226.
(8) Precorrin 6Y => Precorrin 8X. Reaction R05149. No gene is listed for this step.
(9) Precorrin 8X <=> Hydrogenobyrinate (R05177, EC 5.4.99.61). Catalysed by precorrin-8X/cobalt-precorrin-8 methylmutase: cbiC.
(10) Hydrogenobyrinate => Hydrogenobyrinate a,c diamide. Hydrogenobyrinate + 2 L-Glutamine + 2 ATP + 2 H2O <=> Hydrogenobyrinate a,c diamide + 2 Orthophosphate + 2 L-Glutamate + 2 ADP (R05224, EC 6.3.5.9). Catalysed by cobyrinic acid a,c-diamide synthase: cbiA.
(11) Hydrogenobyrinate a,c diamide => Cob(II)yrinate a,c diamide. Reaction R05227. No gene is listed for this step.

Reaction sequence 15
(1) L-Glutamine => Carbamoyl phosphate. 2 ATP + L-Glutamine + HCO3- + H2O <=> 2 ADP + Orthophosphate + L-Glutamate + Carbamoyl phosphate (R00575, EC 6.3.5.5). Catalysed by carbamoyl-phosphate synthase large subunit: carB (LM5923_1988); carbamoyl-phosphate synthase small subunit: pyrAa (LM5923_1989).
(2) Carbamoyl phosphate => N-Carbamoyl-L-aspartate. Carbamoyl phosphate + L-Aspartate <=> Orthophosphate + N-Carbamoyl-L-aspartate (R01397, EC 2.1.3.2). Catalysed by aspartate carbamoyltransferase catalytic subunit: pyrB (LM5923_1991).
(3) N-Carbamoyl-L-aspartate => (S)-Dihydroorotate. (S)-Dihydroorotate + H2O <=> N-Carbamoyl-L-aspartate (R01993, EC 3.5.2.3). Catalysed by dihydroorotase: pyrC (LM5923_1990).
(4) (S)-Dihydroorotate => Orotate. (S)-Dihydroorotate + NAD+ <=> Orotate + H+ + NADH (R01869, EC 1.3.1.14). Catalysed by dihydroorotate dehydrogenase electron transfer subunit: pyrDII (LM5923_1987); dihydroorotate dehydrogenase (NAD+) catalytic subunit: pyrD (LM5923_1986).
(5) Orotate + 5-Phospho-alpha-D-ribose 1-diphosphate => Orotidine 5'-phosphate. Orotidine 5'-phosphate + Diphosphate <=> Orotate + 5-Phospho-alpha-D-ribose 1-diphosphate (R01870, EC 2.4.2.10). Catalysed by orotate phosphoribosyltransferase: pyrE (LM5923_1984).
(6) Orotidine 5'-phosphate => UMP. Orotidine 5'-phosphate <=> UMP + CO2 (R00965, EC 4.1.1.23). Catalysed by orotidine-5'-phosphate decarboxylase: pyrF (LM5923_1985).

Further reactions
5-Amino-6-(5'-phospho-D-ribitylamino)uracil => 5-Amino-6-(1-D-ribitylamino)uracil. 5-Amino-6-(5'-phospho-D-ribitylamino)uracil + H2O <=> 5-Amino-6-(1-D-ribitylamino)uracil + Orthophosphate (R07280, EC 3.1.3.104). Catalysed by 5-amino-6-(5-phospho-D-ribitylamino)uracil phosphatase: LM5923_2416.
Riboflavin => FMN. ATP + Riboflavin <=> ADP + FMN (R00549, EC 2.7.1.26). Catalysed by riboflavin kinase / FMN adenylyltransferase: ribC (LM5923_1421).
FMN => FAD. ATP + FMN <=> Diphosphate + FAD (R00161, EC 2.7.7.2). Catalysed by riboflavin kinase / FMN adenylyltransferase: ribC.
Adenylyl-[sulfur-carrier protein] => Thiocarboxy-[sulfur-carrier protein]. [Enzyme]-S-sulfanylcysteine + Adenylyl-[sulfur-carrier protein] + Reduced acceptor <=> AMP + Thiocarboxy-[sulfur-carrier protein] + [Enzyme]-cysteine + Acceptor (R07461, EC 2.8.1.4). Catalysed by tRNA uracil 4-sulfurtransferase: LM5923_1691.
4-Amino-2-methyl-5-(phosphooxymethyl)pyrimidine => 4-Amino-5-hydroxymethyl-2-methylpyrimidine diphosphate. ATP + 4-Amino-2-methyl-5-(phosphooxymethyl)pyrimidine <=> ADP + 4-Amino-5-hydroxymethyl-2-methylpyrimidine diphosphate (R04509, EC 2.7.4.7). Catalysed by hydroxymethylpyrimidine/phosphomethylpyrimidine kinase: LM5923_0354.
4-Amino-5-hydroxymethyl-2-methylpyrimidine diphosphate + 2-(2-Carboxy-4-methylthiazol-5-yl)ethyl phosphate => Thiamin monophosphate. 4-Amino-5-hydroxymethyl-2-methylpyrimidine diphosphate + 2-(2-Carboxy-4-methylthiazol-5-yl)ethyl phosphate <=> Thiamin monophosphate + Diphosphate + CO2 (R10712, EC 2.5.1.3). Catalysed by thiamine-phosphate pyrophosphorylase: LM5923_0355.
2-Methoxy-6-all-trans-polyprenyl-1,4-benzoquinol => 5-Methoxy-2-methyl-3-(all-trans-polyprenyl)benzene-1,4-diol. S-Adenosyl-L-methionine + 2-Methoxy-6-all-trans-polyprenyl-1,4-benzoquinol <=> S-Adenosyl-L-homocysteine + 5-Methoxy-2-methyl-3-(all-trans-polyprenyl)benzene-1,4-diol (R09737, EC 2.1.1.201). Catalysed by demethylmenaquinone methyltransferase / 2-methoxy-6-polyprenyl-1,4-benzoquinol methylase: ubiE.
D-Fructose 6-phosphate => D-Mannose 6-phosphate. D-Mannose 6-phosphate <=> D-Fructose 6-phosphate (R00772, EC 5.3.1.8). Catalysed by mannose-6-phosphate isomerase: LM5923_2264.
7,8-Dihydroneopterin => 6-(Hydroxymethyl)-7,8-dihydropterin. 7,8-Dihydroneopterin <=> Glycolaldehyde + 6-(Hydroxymethyl)-7,8-dihydropterin (R03504, EC 4.1.2.25). Catalysed by 7,8-dihydroneopterin aldolase/epimerase/oxygenase: folA (LM5923_2741).
6-(Hydroxymethyl)-7,8-dihydropterin => Dihydropteroate. 6-(Hydroxymethyl)-7,8-dihydropterin + 4-Aminobenzoate <=> Dihydropteroate + H2O (R03066, EC 2.5.1.15). Catalysed by dihydropteroate synthase: sul (LM5923_2742).
6-Hydroxymethyl-7,8-dihydropterin diphosphate => Dihydropteroate. 6-Hydroxymethyl-7,8-dihydropterin diphosphate + 4-Aminobenzoate <=> Diphosphate + Dihydropteroate (R03067, EC 2.5.1.15). Catalysed by dihydropteroate synthase: sul.
Dihydropteroate => Dihydrofolate. ATP + Dihydropteroate + L-Glutamate <=> ADP + Orthophosphate + Dihydrofolate (R02237, EC 6.3.2.12, 6.3.2.17). Catalysed by dihydrofolate synthase / folylpolyglutamate synthase: folC (LM5923_1649).
Dihydrofolate <=> Tetrahydrofolate. Tetrahydrofolate + NAD+ <=> Dihydrofolate + NADH + H+ (R00936, EC 1.5.1.3). Catalysed by dihydrofolate reductase: LM5923_2026.
Dihydrofolate <=> Tetrahydrofolate. Tetrahydrofolate + NADP+ <=> Dihydrofolate + NADPH + H+ (R00939, EC 1.5.1.3). Catalysed by dihydrofolate reductase: LM5923_2026.
D-Glucose 1-phosphate => UDP-glucose. UTP + D-Glucose 1-phosphate <=> Diphosphate + UDP-glucose (R00289, EC 2.7.7.9). Catalysed by UTP--glucose-1-phosphate uridylyltransferase: LM5923_1115.
2-Oxo-3-hydroxy-4-phosphobutanoate <=> O-Phospho-4-hydroxy-L-threonine. O-Phospho-4-hydroxy-L-threonine + 2-Oxoglutarate <=> 2-Oxo-3-hydroxy-4-phosphobutanoate + L-Glutamate (R05085, EC 2.6.1.52). Catalysed by phosphoserine aminotransferase: serC (LM5923_0032).
Thiamine => Thiamin diphosphate. ATP + Thiamine <=> AMP + Thiamin diphosphate (R00619, EC 2.7.6.2). Catalysed by thiamine pyrophosphokinase: LM5923_1970.
L-Glutamate => gamma-L-Glutamyl-L-cysteine. ATP + L-Glutamate + L-Cysteine <=> ADP + Orthophosphate + gamma-L-Glutamyl-L-cysteine (R00894, EC 6.3.2.2). Catalysed by glutamate---cysteine ligase: LM5923_0088.
D-Ribose 5-phosphate + D-Glyceraldehyde 3-phosphate + L-Glutamine => Pyridoxal phosphate. D-Ribose 5-phosphate + D-Glyceraldehyde 3-phosphate + L-Glutamine <=> Pyridoxal phosphate + L-Glutamate + 3 H2O + Orthophosphate (R10089, EC 4.3.3.6). Catalysed by pyridoxal 5'-phosphate synthase pdxS subunit: LM5923_2254; pyridoxal 5'-phosphate synthase pdxT subunit: LM5923_2255.
Chorismate => 4-Amino-4-deoxychorismate. Chorismate + L-Glutamine <=> 4-Amino-4-deoxychorismate + L-Glutamate (R01716, EC 2.6.1.85). Catalysed by para-aminobenzoate synthetase / 4-amino-4-deoxychorismate lyase: LM5923_0109.
4-Amino-4-deoxychorismate => 4-Aminobenzoate. 4-Amino-4-deoxychorismate <=> 4-Aminobenzoate + Pyruvate (R05553, EC 4.1.3.38). Catalysed by para-aminobenzoate synthetase / 4-amino-4-deoxychorismate lyase: LM5923_0109.
Phylloquinone => Phylloquinol. Phylloquinone + NADH + H+ <=> Phylloquinol + NAD+ (R03816, EC 1.6.5.2). Catalysed by NAD(P)H dehydrogenase (quinone): LM5923_1942; NAD(P)H dehydrogenase (quinone): LM5923_0469.
Heme => Heme O. Heme + H2O + trans,trans-Farnesyl diphosphate <=> Heme O + Diphosphate (R07411, EC 2.5.1.141). Catalysed by heme o synthase: ctaB (LM5923_2209).
Heme O => Heme A. Heme O + H2O + 2 Acceptor <=> Heme A + 2 Reduced acceptor (R07412, EC 1.17.99.9). Catalysed by heme a synthase: ctaA (LM5923_2210).
GTP => 7,8-Dihydroneopterin 3'-triphosphate. GTP + H2O <=> 7,8-Dihydroneopterin 3'-triphosphate + Formate (R00424, EC 3.5.4.16). Catalysed by GTP cyclohydrolase IA: folE (LM5923_2085).
4-Methyl-5-(2-phosphooxyethyl)thiazole + 4-Amino-5-hydroxymethyl-2-methylpyrimidine diphosphate => Thiamin monophosphate. 4-Amino-5-hydroxymethyl-2-methylpyrimidine diphosphate + 4-Methyl-5-(2-phosphooxyethyl)thiazole <=> Diphosphate + Thiamin monophosphate (R03223, EC 2.5.1.3). Catalysed by thiamine-phosphate pyrophosphorylase: LM5923_0355.
Menaquinone => Menaquinol. Menaquinone + H+ + NADH <=> Menaquinol + NAD+ (R02964, EC 1.6.5.2). Catalysed by NAD(P)H dehydrogenase (quinone): LM5923_1942; NAD(P)H dehydrogenase (quinone): LM5923_0469.
NAD+ => NADP+. ATP + NAD+ <=> ADP + NADP+ (R00104, EC 2.7.1.23). Catalysed by NAD+ kinase: ppnK (LM5923_1003), ppnK (LM5923_1685).
Dihydrofolate <=> Folate. Dihydrofolate + NAD+ <=> Folate + NADH + H+ (R02235, EC 1.5.1.3). Catalysed by dihydrofolate reductase: LM5923_2026.
Folate => Tetrahydrofolate. Tetrahydrofolate + 2 NAD+ <=> Folate + 2 NADH + 2 H+ (R00937, EC 1.5.1.3). Catalysed by dihydrofolate reductase: LM5923_2026.
Tetrahydrofolate <=> THF-L-glutamate. ATP + Tetrahydrofolate + L-Glutamate <=> ADP + Orthophosphate + THF-L-glutamate (R00942, EC 6.3.2.17). Catalysed by dihydrofolate synthase / folylpolyglutamate synthase: folC.
Folate => Tetrahydrofolate. Tetrahydrofolate + 2 NADP+ <=> Folate + 2 NADPH + 2 H+ (R00940, EC 1.5.1.3). Catalysed by dihydrofolate reductase: LM5923_2026.
Dihydrofolate <=> Folate. Dihydrofolate + NADP+ <=> Folate + NADPH + H+ (R02236, EC 1.5.1.3). Catalysed by dihydrofolate reductase: LM5923_2026.
Thiamine => 5-(2-Hydroxyethyl)-4-methylthiazole + 4-Amino-5-hydroxymethyl-2-methylpyrimidine. Thiamine + H2O <=> 4-Amino-5-hydroxymethyl-2-methylpyrimidine + 5-(2-Hydroxyethyl)-4-methylthiazole + H+ (R02133, EC 3.5.99.2). Catalysed by thiaminase (transcriptional activator TenA): LM5923_0352.
4-Amino-5-hydroxymethyl-2-methylpyrimidine => 4-Amino-2-methyl-5-(phosphooxymethyl)pyrimidine. ATP + 4-Amino-5-hydroxymethyl-2-methylpyrimidine <=> ADP + 4-Amino-2-methyl-5-(phosphooxymethyl)pyrimidine (R03471, EC 2.7.1.49). Catalysed by hydroxymethylpyrimidine/phosphomethylpyrimidine kinase: LM5923_0354.
5-(2-Hydroxyethyl)-4-methylthiazole => 4-Methyl-5-(2-phosphooxyethyl)thiazole. ATP + 5-(2-Hydroxyethyl)-4-methylthiazole <=> ADP + 4-Methyl-5-(2-phosphooxyethyl)thiazole (R04448, EC 2.7.1.50). Catalysed by hydroxyethylthiazole kinase: LM5923_0353.
Enzyme N6-(dihydrolipoyl)lysine <=> Enzyme N6-(lipoyl)lysine. Enzyme N6-(dihydrolipoyl)lysine + NAD+ <=> Enzyme N6-(lipoyl)lysine + NADH + H+ (R07618, EC 1.8.1.4). Catalysed by dihydrolipoyl dehydrogenase: pdhD (LM5923_1092), LM5923_1463.
Pyridoxal <=> Pyridoxal phosphate. ATP + Pyridoxal <=> ADP + Pyridoxal phosphate (R00174, EC 2.7.1.35). Catalysed by pyridoxine kinase: thiD (LM5923_0693).
L-Methionine => S-Adenosyl-L-methionine. Orthophosphate + Diphosphate + S-Adenosyl-L-methionine <=> ATP + L-Methionine + H2O (R00177, EC 2.5.1.6). Catalysed by S-adenosylmethionine synthetase: metK (LM5923_1763).
Nicotinamide => Nicotinate. Nicotinamide + H2O <=> Nicotinate + Ammonia (R01268, EC 3.5.1.19). Catalysed by nicotinamidase/pyrazinamidase: LM5923_2716.
Nicotinate => Nicotinate D-ribonucleotide. Nicotinate D-ribonucleotide + Diphosphate + ADP + Orthophosphate <=> Nicotinate + 5-Phospho-alpha-D-ribose 1-diphosphate + ATP + H2O + H+ (R01724, EC 6.3.4.21). Catalysed by nicotinate phosphoribosyltransferase: LM5923_1129.
Cob(I)alamin => Cobamide coenzyme. ATP + Cob(I)alamin <=> Triphosphate + Cobamide coenzyme (R01492, EC 2.5.1.154, 2.5.1.17). Catalysed by cob(I)alamin adenosyltransferase: LM5923_1235; ethanolamine utilization cobalamin adenosyltransferase: LM5923_1207.
Pyridoxine <=> Pyridoxine phosphate. ATP + Pyridoxine <=> ADP + Pyridoxine phosphate (R01909, EC 2.7.1.35). Catalysed by pyridoxine kinase: thiD.
L-Cysteine => [Enzyme]-S-sulfanylcysteine. [Enzyme]-cysteine + L-Cysteine <=> [Enzyme]-S-sulfanylcysteine + L-Alanine (R07460, EC 2.8.1.7). Catalysed by cysteine desulfurase: LM5923_1610, LM5923_1692, LM5923_2175.
Octanoic acid => [Lipoyl-carrier protein E2]-N6-octanoyl-L-lysine. ATP + Octanoic acid + Lipoyl-carrier protein E2 <=> [Lipoyl-carrier protein E2]-N6-octanoyl-L-lysine + AMP + Diphosphate (R12429, EC 6.3.1.20). Catalysed by lipoate---protein ligase: LM5923_0799, LM5923_0966.
7,8-Dihydrobiopterin => Tetrahydrobiopterin. Tetrahydrobiopterin + NADP+ <=> 7,8-Dihydrobiopterin + NADPH + H+ (R11765, EC 1.5.1.3). Catalysed by dihydrofolate reductase: LM5923_2026.
THF-polyglutamate <=> THF-polyglutamate. ATP + THF-polyglutamate(n) + L-Glutamate <=> ADP + Orthophosphate + THF-polyglutamate(n+1) (R04241, EC 6.3.2.17). Catalysed by dihydrofolate synthase / folylpolyglutamate synthase: folC.

Other genes on the map
folK (LM5923_2740): hypothetical protein [K00950; EC 2.7.6.3]

Name of this pathway: Biosynthesis of cofactors - Listeria monocytogenes 08-5923 (serotype 1/2a)
KEGG pathway lmy01240
Class: Pathway map

Modules complete in this genome
Adenine ribonucleotide biosynthesis, IMP => ADP,ATP (M00049)
Pyrimidine ribonucleotide biosynthesis, UMP => UDP/UTP,CDP/CTP (M00052)
C1-unit interconversion, prokaryotes (M00140)
NAD biosynthesis, aspartate => quinolinate => NAD (M00115)
Menaquinone biosynthesis, chorismate (+ polyprenyl-PP) => menaquinol (M00116)
Pantothenate biosynthesis, valine/L-aspartate => pantothenate (M00119)
Coenzyme A biosynthesis, pantothenate => CoA (M00120)
Molybdenum cofactor biosynthesis, GTP => molybdenum cofactor (M00880)
Heme biosynthesis, bacteria, glutamyl-tRNA => coproporphyrin III => heme (M00926)
Pyridoxal phosphate biosynthesis, R5P + glyceraldehyde-3P + glutamine => pyridoxal-P (M00916)
Cobalamin biosynthesis, anaerobic, uroporphyrinogen III => sirohydrochlorin => cobyrinate a,c-diamide (M00924)
